Pyrimidine metabolism in an organism or community that the file does not name
Subsystem of GCF_964247825.1 (pascalaldo/bigg_models_data), a genome-scale metabolic model of an organism or community that the file does not name. It holds 20 reactions and 7 genes.
The model file names no subsystems; reactions are grouped by the subsystem or pathway that their identifiers have in BiGG, VMH, KEGG or MetaCyc, so a group may be only a fragment of its pathway.

- DATP + Uridine => DADP + H+ + UMP in the cytosol. DATP:uridine 5'-phosphotransferase (EC 2.7.1.48), encoded by CLOINNGCF_964247825_06415. KEGG R01549; MetaNetX MNXR97177.
- DCMP + H2O + H+ => DUMP + Ammonium in the cytosol. DCMP deaminase (EC 3.5.4.12), encoded by CLOINNGCF_964247825_01040 or CLOINNGCF_964247825_13140. Rhea 22924, 22925; KEGG R01663; MetaNetX MNXR97185.
- DGTP + Uridine => DGDP + H+ + UMP in the cytosol. DGTP:uridine 5'-phosphotransferase (EC 2.7.1.48), encoded by CLOINNGCF_964247825_06415. KEGG R01880; MetaNetX MNXR97351.
- 5,6-dihydrouracil + H2O => N-Carbamoyl-beta-alanine + H+ in the cytosol. Dihydropyrimidinase (EC 3.5.2.2), no gene assigned. Rhea 16121, 16122; KEGG R02269; MetaNetX MNXR97432.
- DTTP + Uridine => DTDP + H+ + UMP in the cytosol. DTTP:uridine 5'-phosphotransferase (EC 2.7.1.48), encoded by CLOINNGCF_964247825_06415. KEGG R02097; MetaNetX MNXR97811.
- Cytosine + Alpha-D-Ribose 1-phosphate <=> Cytidine + Phosphate in the cytosol. Pyrimidine-nucleoside phosphorylase (cytosine) (EC 2.4.2.2), encoded by CLOINNGCF_964247825_02040. KEGG R02296; MetaNetX MNXR103376.
- Cytidine + DATP => CMP + DADP + H+ in the cytosol. DATP:cytidine 5'-phosphotransferase (EC 2.7.1.48), encoded by CLOINNGCF_964247825_06415. KEGG R01548; MetaNetX MNXR97172.
- Cytidine + DCTP => CMP + DCDP + H+ in the cytosol. DCTP:cytidine 5'-phosphotransferase (EC 2.7.1.48), encoded by CLOINNGCF_964247825_06415. KEGG R02371; MetaNetX MNXR97200.
- Cytidine + DGTP => CMP + DGDP + H+ in the cytosol. DGTP:cytidine 5'-phosphotransferase (EC 2.7.1.48), encoded by CLOINNGCF_964247825_06415. KEGG R02091; MetaNetX MNXR97326.
- Cytidine + DTTP => CMP + DTDP + H+ in the cytosol. DTTP:cytidine 5'-phosphotransferase (EC 2.7.1.48), encoded by CLOINNGCF_964247825_06415. KEGG R02096; MetaNetX MNXR97808.
- Cytidine + DUTP <=> CMP + DUDP + H+ in the cytosol. DUTP:cytidine 5'-phosphotransferase (EC 2.7.1.48), encoded by CLOINNGCF_964247825_06415. KEGG R02372; MetaNetX MNXR97821.
- Cytidine + ITP => CMP + H+ + IDP in the cytosol. ITP:cytidine 5'-phosphotransferase (EC 2.7.1.48), encoded by CLOINNGCF_964247825_06415 or CLOINNGCF_964247825_19135. KEGG R00962; MetaNetX MNXR100885.
- H+ + IDP + Phosphoenolpyruvate => ITP + Pyruvate in the cytosol. Pyruvate kinase(5) (EC 2.7.1.40), encoded by CLOINNGCF_964247825_00480. KEGG R00724; MetaNetX MNXR103374.
- ITP + Uridine => H+ + IDP + UMP in the cytosol. Uridine kinase (ITP:Uridine) (EC 2.7.1.48), encoded by CLOINNGCF_964247825_06415 or CLOINNGCF_964247825_19135. KEGG R00970; MetaNetX MNXR105164.
- Cytidine + UTP => CMP + H+ + UDP in the cytosol. UTP:cytidine 5'-phosphotransferase (EC 2.7.1.48), encoded by CLOINNGCF_964247825_06415. KEGG R00516; MetaNetX MNXR105173.
- CTP + Reduced FMN => DCTP + FMN C17H19N4O9P + H2O in the cytosol. RNTR3_2, encoded by CLOINNGCF_964247825_05645.
- DCTP + Uridine => DCDP + H+ + UMP in the cytosol. DCTP:uridine 5'-phosphotransferase (EC 2.7.1.48), encoded by CLOINNGCF_964247825_06415. KEGG R02327; MetaNetX MNXR97206.
- Reduced FMN + UTP => DUTP + FMN C17H19N4O9P + H2O in the cytosol. RNTR4_2, encoded by CLOINNGCF_964247825_05645.
- DUTP + Uridine => DUDP + H+ + UMP in the cytosol. DUTP:uridine 5'-phosphotransferase (EC 2.7.1.48), encoded by CLOINNGCF_964247825_06415. KEGG R02332; MetaNetX MNXR97823.
- Uridine + UTP => H+ + UDP + UMP in the cytosol. UTP:uridine 5'-phosphotransferase (EC 2.7.1.48), encoded by CLOINNGCF_964247825_06415. KEGG R00967; MetaNetX MNXR105177.